997873.77 (emmamglass/PATHGENN): Drug metabolism - cytochrome P450
Organism: Bacteroides caccae CL03T12C61
3 reactions and 1 gene.
The model file names no subsystems; reactions are grouped by the subsystem or pathway that their identifiers have in BiGG, VMH, KEGG or MetaCyc, so a group may be only a fragment of its pathway.
Gene identifiers with a prefix, such as bfr:BF1290, appear to be sequence matches in KEGG and can belong to other species.

1. 2-phenyl-1,3-propanediol monocarbamate:NAD+ oxidoreductase (rxn11834_c), EC 1.1.1.1
   2-Phenyl-1,3-propanediol monocarbamate + NAD <-> 3-Carbamoyl-2-phenylpropionaldehyde + NADH + H+  (cytosol)
   Genes: bfr:BF1290

2. 4-hydroxy-5-phenyltetrahydro-1,3-oxazin-2-one:NAD+ oxidoreductase (rxn11838_c), EC 1.1.1.1
   4-Hydroxy-5-phenyltetrahydro-1,3-oxazin-2-one + NAD -> 5-Phenyl-1,3-oxazinane-2,4-dione + NADH + H+  (cytosol)
   Genes: bfr:BF1290

3. alcophosphamide:NAD+ oxidoreductase (rxn11809_c), EC 1.1.1.1
   Aldophosphamide + NADH + H+ <-> Alcophosphamide + NAD  (cytosol)
   Genes: bfr:BF1290